A KEGG organism pathway
Organism: Thermoflexus hugenholtzii (Prokaryotes > Bacteria > Chloroflexota > Thermoflexus)
The steps and any description are KEGG's general ones. This genome's genes are matched to them by orthology.
Only part of this genome's gene assignments is listed here.

[Reaction sequence 1 (genes listed for only part of it)]
1) IMP => N6-(1,2-Dicarboxyethyl)-AMP. Reaction R01135.
2) N6-(1,2-Dicarboxyethyl)-AMP => AMP. N6-(1,2-Dicarboxyethyl)-AMP <=> Fumarate + AMP (R01083, EC 4.3.2.2). Catalysed by adenylosuccinate lyase: purB (KNN16_01885).
3) AMP <=> ADP. ATP + AMP <=> 2 ADP (R00127, EC 2.7.4.3). Catalysed by adenylate kinase: KNN16_00725.
4) ADP <=> ATP. ATP + NDP <=> ADP + Nucleoside triphosphate (R00331, EC 2.7.4.6). Catalysed by nucleoside-diphosphate kinase: ndk (KNN16_05155).

[Reaction sequence 2 (genes listed for only part of it)]
1) ADP => dADP. Reaction R02017.
2) dADP <=> dATP. ATP + dADP <=> ADP + dATP (R01137, EC 2.7.4.6). Catalysed by nucleoside-diphosphate kinase: ndk.
3) New starting compound: GDP => dGDP. Reaction R02019.
4) dGDP <=> dGTP. ATP + dGDP <=> ADP + dGTP (R01857, EC 2.7.4.6). Catalysed by nucleoside-diphosphate kinase: ndk.
5) New starting compound: CDP => dCDP. Reaction R02024.
6) dCDP <=> dCTP. ATP + dCDP <=> ADP + dCTP (R02326, EC 2.7.4.6). Catalysed by nucleoside-diphosphate kinase: ndk.
7) New starting compound: UDP <=> dUDP. Reaction R02018.
8) dUDP <=> dUTP. ATP + dUDP <=> ADP + dUTP (R02331, EC 2.7.4.6). Catalysed by nucleoside-diphosphate kinase: ndk.

[Reaction sequence 3 (genes listed for only part of it)]
1) AMP => IMP. Reaction R00181.
2) IMP => Inosine. IMP + H2O <=> Inosine + Orthophosphate (R01126, EC 3.1.3.5). Catalysed by 5'/3'-nucleotidase: surE (KNN16_13135); 2',3'-cyclic-nucleotide 2'-phosphodiesterase / 3'-nucleotidase / 5'-nucleotidase: KNN16_04495.
3) From the substrate of step 1: AMP => Adenosine. AMP + H2O <=> Adenosine + Orthophosphate (R00183, EC 3.1.3.5). Catalysed by 5'/3'-nucleotidase: surE; 2',3'-cyclic-nucleotide 2'-phosphodiesterase / 3'-nucleotidase / 5'-nucleotidase: KNN16_04495.
4) Adenosine => Inosine. Adenosine + H2O <=> Inosine + Ammonia (R01560, EC 3.5.4.4). Catalysed by adenosine deaminase: add (KNN16_07465); purine-nucleoside/S-methyl-5'-thioadenosine phosphorylase / adenosine deaminase: pgeF (KNN16_01965).
5) Inosine <=> Hypoxanthine. Inosine + Orthophosphate <=> Hypoxanthine + alpha-D-Ribose 1-phosphate (R01863, EC 2.4.2.1). Catalysed by purine-nucleoside/S-methyl-5'-thioadenosine phosphorylase / adenosine deaminase: pgeF.
6) Hypoxanthine => Xanthine. Reaction R01768 or R01769.
7) Xanthine => Urate. Reaction R02103 or R02107.

[Reaction sequence 4 (genes listed for only part of it)]
1) IMP => Xanthosine 5'-phosphate. Reaction R01130.
2) Xanthosine 5'-phosphate => GMP. ATP + Xanthosine 5'-phosphate + Ammonia <=> AMP + Diphosphate + GMP (R01230, EC 6.3.5.2). Catalysed by GMP synthase (glutamine-hydrolysing): guaA (KNN16_11035). Alternatively: ATP + Xanthosine 5'-phosphate + L-Glutamine + H2O <=> AMP + Diphosphate + GMP + L-Glutamate (R01231, EC 6.3.5.2). Catalysed by GMP synthase (glutamine-hydrolysing): guaA.
3) GMP <=> GDP. Reaction R00332.
4) GDP <=> GTP. ATP + GDP <=> ADP + GTP (R00330, EC 2.7.4.6). Catalysed by nucleoside-diphosphate kinase: ndk.

[Reaction sequence 5 (genes listed for only part of it)]
1) UMP <=> UDP. ATP + UMP <=> ADP + UDP (R00158, EC 2.7.4.22). Catalysed by uridylate kinase: pyrH (KNN16_14850).
2) UDP <=> UTP. ATP + UDP <=> ADP + UTP (R00156, EC 2.7.4.6). Catalysed by nucleoside-diphosphate kinase: ndk.
3) UTP => CTP. Reaction R00571 or R00573.
4) CTP <=> CDP. ATP + CDP <=> ADP + CTP (R00570, EC 2.7.4.6). Catalysed by nucleoside-diphosphate kinase: ndk.

[Reaction sequence 6 (genes listed for only part of it)]
1) GMP => Guanosine. GMP + H2O <=> Guanosine + Orthophosphate (R01227, EC 3.1.3.5). Catalysed by 5'/3'-nucleotidase: surE; 2',3'-cyclic-nucleotide 2'-phosphodiesterase / 3'-nucleotidase / 5'-nucleotidase: KNN16_04495.
2) Guanosine <=> Guanine. Guanosine + Orthophosphate <=> Guanine + alpha-D-Ribose 1-phosphate (R02147, EC 2.4.2.1). Catalysed by purine-nucleoside/S-methyl-5'-thioadenosine phosphorylase / adenosine deaminase: pgeF.
3) Guanine => Xanthine. Reaction R01676.
4) Xanthine => Urate. Reaction R02103 or R02107.

[Further reactions]
  dTMP => dTDP. ATP + dTMP <=> ADP + dTDP (R02094, EC 2.7.4.9). Catalysed by dTMP kinase: tmk (KNN16_14830).
  dTDP <=> dTTP. ATP + dTDP <=> ADP + dTTP (R02093, EC 2.7.4.6). Catalysed by nucleoside-diphosphate kinase: ndk.
  Adenine => Hypoxanthine. Adenine + H2O <=> Hypoxanthine + Ammonia (R01244, EC 3.5.4.2). Catalysed by adenine deaminase: ade (KNN16_13690).
  Hypoxanthine => IMP. IMP + Diphosphate <=> Hypoxanthine + 5-Phospho-alpha-D-ribose 1-diphosphate (R01132, EC 2.4.2.8). Catalysed by hypoxanthine phosphoribosyltransferase: hpt (KNN16_11865), hpt (KNN16_14080).
  dGTP => Deoxyguanosine. dGTP + H2O <=> Deoxyguanosine + Triphosphate (R01856, EC 3.1.5.1). Catalysed by dGTPase: KNN16_11690.
  dGMP => Deoxyguanosine. dGMP + H2O <=> Deoxyguanosine + Orthophosphate (R01968, EC 3.1.3.5). Catalysed by 5'/3'-nucleotidase: surE; 2',3'-cyclic-nucleotide 2'-phosphodiesterase / 3'-nucleotidase / 5'-nucleotidase: KNN16_04495.
  Guanine => GMP. GMP + Diphosphate <=> Guanine + 5-Phospho-alpha-D-ribose 1-diphosphate (R01229, EC 2.4.2.22, 2.4.2.8). Catalysed by hypoxanthine phosphoribosyltransferase: hpt; xanthine phosphoribosyltransferase: xpt (KNN16_05445).
  Uracil => UMP. UMP + Diphosphate <=> Uracil + 5-Phospho-alpha-D-ribose 1-diphosphate (R00966, EC 2.4.2.9). Catalysed by uracil phosphoribosyltransferase: upp (KNN16_14785).
  UMP => Uridine. UMP + H2O <=> Uridine + Orthophosphate (R00963, EC 3.1.3.5). Catalysed by 5'/3'-nucleotidase: surE; 2',3'-cyclic-nucleotide 2'-phosphodiesterase / 3'-nucleotidase / 5'-nucleotidase: KNN16_04495.
  Uridine => UMP. ATP + Uridine <=> ADP + UMP (R00964, EC 2.7.1.48). Catalysed by uridine kinase: udk (KNN16_08890).
  Uridine => UMP. GTP + Uridine <=> GDP + UMP (R00968, EC 2.7.1.48). Catalysed by uridine kinase: udk.
  CMP => Cytidine. CMP + H2O <=> Cytidine + Orthophosphate (R00511, EC 3.1.3.5). Catalysed by 5'/3'-nucleotidase: surE; 2',3'-cyclic-nucleotide 2'-phosphodiesterase / 3'-nucleotidase / 5'-nucleotidase: KNN16_04495.
  Cytidine => CMP. ATP + Cytidine <=> ADP + CMP (R00513, EC 2.7.1.48). Catalysed by uridine kinase: udk.
  CMP <=> CDP. ATP + CMP <=> ADP + CDP (R00512, EC 2.7.4.25). Catalysed by CMP/dCMP kinase: cmk (KNN16_10180).
  Cytidine => CMP. GTP + Cytidine <=> GDP + CMP (R00517, EC 2.7.1.48). Catalysed by uridine kinase: udk.
  Cytidine => Uridine. Cytidine + H2O <=> Uridine + Ammonia (R01878, EC 3.5.4.5). Catalysed by cytidine deaminase: cdd (KNN16_14580).
  dUMP => dUDP. ATP + dUMP <=> ADP + dUDP (R02098, EC 2.7.4.9). Catalysed by dTMP kinase: tmk.
  dUMP => Deoxyuridine. dUMP + H2O <=> Deoxyuridine + Orthophosphate (R02102, EC 3.1.3.5). Catalysed by 5'/3'-nucleotidase: surE; 2',3'-cyclic-nucleotide 2'-phosphodiesterase / 3'-nucleotidase / 5'-nucleotidase: KNN16_04495.
  dCMP => Deoxycytidine. dCMP + H2O <=> Deoxycytidine + Orthophosphate (R01664, EC 3.1.3.5). Catalysed by 5'/3'-nucleotidase: surE; 2',3'-cyclic-nucleotide 2'-phosphodiesterase / 3'-nucleotidase / 5'-nucleotidase: KNN16_04495.
  Deoxycytidine => dCMP. ATP + Deoxycytidine <=> ADP + dCMP (R01666, EC 2.7.1.74). Catalysed by deoxyadenosine/deoxycytidine kinase: KNN16_05675.
  dCMP <=> dCDP. ATP + dCMP <=> ADP + dCDP (R01665, EC 2.7.4.25). Catalysed by CMP/dCMP kinase: cmk.
  Deoxycytidine => Deoxyuridine. Deoxycytidine + H2O <=> Deoxyuridine + Ammonia (R02485, EC 3.5.4.5). Catalysed by cytidine deaminase: cdd.
  dTMP => Thymidine. dTMP + H2O <=> Thymidine + Orthophosphate (R01569, EC 3.1.3.5). Catalysed by 5'/3'-nucleotidase: surE; 2',3'-cyclic-nucleotide 2'-phosphodiesterase / 3'-nucleotidase / 5'-nucleotidase: KNN16_04495.
  dTTP => dTMP. dTTP + H2O <=> dTMP + Diphosphate (R11323, EC 3.6.1.-). Catalysed by nucleoside triphosphate pyrophosphatase: maf (KNN16_00140).
  Adenosine <=> Adenine. Adenosine + Orthophosphate <=> Adenine + alpha-D-Ribose 1-phosphate (R01561, EC 2.4.2.1). Catalysed by purine-nucleoside/S-methyl-5'-thioadenosine phosphorylase / adenosine deaminase: pgeF.
  Xanthine => Xanthosine 5'-phosphate. Xanthosine 5'-phosphate + Diphosphate <=> Xanthine + 5-Phospho-alpha-D-ribose 1-diphosphate (R02142, EC 2.4.2.22, 2.4.2.8). Catalysed by hypoxanthine phosphoribosyltransferase: hpt; xanthine phosphoribosyltransferase: xpt.
  Xanthosine 5'-phosphate => Xanthosine. Xanthosine 5'-phosphate + H2O <=> Xanthosine + Orthophosphate (R02719, EC 3.1.3.5). Catalysed by 5'/3'-nucleotidase: surE; 2',3'-cyclic-nucleotide 2'-phosphodiesterase / 3'-nucleotidase / 5'-nucleotidase: KNN16_04495.
  UTP => UMP. UTP + H2O <=> UMP + Diphosphate (R00662, EC 3.6.1.-). Catalysed by nucleoside triphosphate pyrophosphatase: maf.
  CTP => CMP. CTP + H2O <=> CMP + Diphosphate (R00515, EC 3.6.1.-). Catalysed by nucleoside triphosphate pyrophosphatase: maf.
  XTP => Xanthosine 5'-phosphate. XTP + H2O <=> Xanthosine 5'-phosphate + Diphosphate (R02720, EC 3.6.1.66). Catalysed by XTP/dITP diphosphohydrolase: rdgB (KNN16_13750).
  dIDP <=> dITP. ATP + dIDP <=> ADP + dITP (R03530, EC 2.7.4.6). Catalysed by nucleoside-diphosphate kinase: ndk.
  dITP => 2'-Deoxyinosine 5'-phosphate. dITP + H2O <=> 2'-Deoxyinosine 5'-phosphate + Diphosphate (R03531, EC 3.6.1.66). Catalysed by XTP/dITP diphosphohydrolase: rdgB.
  2'-Deoxyinosine 5'-phosphate => Deoxyinosine. 2'-Deoxyinosine 5'-phosphate + H2O <=> Deoxyinosine + Orthophosphate (R12958, EC 3.1.3.5). Catalysed by 5'/3'-nucleotidase: surE; 2',3'-cyclic-nucleotide 2'-phosphodiesterase / 3'-nucleotidase / 5'-nucleotidase: KNN16_04495.
  IDP <=> ITP. ATP + IDP <=> ADP + ITP (R00722, EC 2.7.4.6). Catalysed by nucleoside-diphosphate kinase: ndk.
  dAMP <=> dADP. ATP + dAMP <=> ADP + dADP (R01547, EC 2.7.4.3). Catalysed by adenylate kinase: KNN16_00725.
  dAMP => Deoxyadenosine. dAMP + H2O <=> Deoxyadenosine + Orthophosphate (R02088, EC 3.1.3.5). Catalysed by 5'/3'-nucleotidase: surE; 2',3'-cyclic-nucleotide 2'-phosphodiesterase / 3'-nucleotidase / 5'-nucleotidase: KNN16_04495.
  Deoxyadenosine => dAMP. ATP + Deoxyadenosine <=> ADP + dAMP (R02089, EC 2.7.1.76). Catalysed by deoxyadenosine/deoxycytidine kinase: KNN16_05675.
  Deoxyadenosine => Deoxyinosine. Deoxyadenosine + H2O <=> Deoxyinosine + Ammonia (R02556, EC 3.5.4.4). Catalysed by adenosine deaminase: add.

The pathway described above: Nucleotide metabolism - Thermoflexus hugenholtzii
KEGG pathway thug01232
Class: Pathway map

[Modules complete in this genome]
  Adenine ribonucleotide biosynthesis, IMP => ADP,ATP (M00049)
